43771.9 (emmamglass/PATHGENN): One carbon pool by folate
Organism: Corynebacterium urealyticum
15 reactions and 14 genes.
The model file names no subsystems; reactions are grouped by the subsystem or pathway that their identifiers have in BiGG, VMH, KEGG or MetaCyc, so a group may be only a fragment of its pathway.
Identifiers like cur:cu1793 are KEGG genes, often of other species, which seem to stand in for this genome's matching genes.

1. RXN-6321 (rxn24149_c), EC 2.1.2.10
   5-Formyltetrahydrofolate + H+ -> H2O + 5-10-Methenyltetrahydrofolate  (cytosol)
   Genes: cur:cu1793 or nde:NIDE1059

2. N2-Formyl-N1-(5-phospho-D-ribosyl)glycinamide formyltransferase (rxn35343_c), EC 2.1.2.2
   N-Formyl-GAR + 2 H+ + Tetrahydrofolate <-> 5-10-Methenyltetrahydrofolate + GAR + H2O  (cytosol)
   Genes: cur:cu1761 or cur:cu0533

3. Methenyltetrahydrofolate Cyclohydrolase (rxn35246_c), EC 3.5.4.9
   H+ + 10-Formyltetrahydrofolate <-> H2O + 5-10-Methenyltetrahydrofolate  (cytosol)
   Genes: cur:cu0420

4. Methylenetetrahydrofolate Dehydrogenase (Nadp+) (rxn32777_c), EC 1.5.1.5
   NADPH + 5-10-Methenyltetrahydrofolate <-> NADP + 5-10-Methylenetetrahydrofolate  (cytosol)
   Genes: cur:cu0420

5. 5-Methyltetrahydrofolate:Nad+ Oxidoreductase (rxn35346_c), EC 1.5.1.20
   NADH + H+ + 5-10-Methylenetetrahydrofolate <-> 5-Methyltetrahydrofolate + NAD  (cytosol)
   Genes: cur:cu1218

6. 5,10-methylenetetrahydrofolate reductase (FADH)-(NADP) (rxn31870_c), EC 1.5.1.20
   NADPH + H+ + 5-10-Methylenetetrahydrofolate <-> NADP + 5-Methyltetrahydrofolate  (cytosol)
   Genes: cur:cu1218

7. 5-Formyltetrahydrofolate Cyclo-Ligase (rxn32228_c), EC 6.3.3.2
   ATP + 5-Formyltetrahydrofolate -> ADP + Phosphate + 5-10-Methenyltetrahydrofolate  (cytosol)
   Genes: lpil:LIP_0154 or cur:cu0550

8. 10-Formyltetrahydrofolate:L-methionyl-tRNA N-formyltransferase (rxn30128_c), EC 2.1.2.9
   L-Methionyl-tRNA + 10-Formyltetrahydrofolate <-> N-Formylmethionyl-tRNA + H+ + Tetrahydrofolate  (cytosol)
   Genes: cjk:jk1777 or thef:E1B22_08265 or thep:DYI95_004580 or cur:cu0978

9. Formate--Tetrahydrofolate Ligase (rxn31923_c), EC 6.3.4.3
   ATP + Formate + Tetrahydrofolate <-> ADP + Phosphate + 10-Formyltetrahydrofolate  (cytosol)
   Genes: cur:cu1085

10. 5,6,7,8-Tetrahydrofolate:Nadp+ Oxidoreductase (rxn12649_c), EC 1.5.1.3
   Folate + 2 NADPH + 2 H+ <-> 2 NADP + Tetrahydrofolate  (cytosol)
   Genes: cur:cu1521

11. 5,6,7,8-tetrahydrofolate:NADP+ oxidoreductase (rxn30104_c), EC 1.5.1.3
   NADP + Tetrahydrofolate <-> NADPH + H+ + Dihydrofolate  (cytosol)
   Genes: cur:cu1521

12. Dihydrofolate:NAD+ oxidoreductase (rxn01601_c), EC 1.5.1.3
   NAD + Dihydrofolate <-> NADH + H+ + Folate  (cytosol)
   Genes: cur:cu1521

13. 5,6,7,8-Tetrahydrofolate:NAD+ oxidoreductase (rxn14120_c), EC 1.5.1.3
   2 NAD + Tetrahydrofolate <-> 2 NADH + 2 H+ + Folate  (cytosol)
   Genes: cur:cu1521

14. Dihydrofolate:NADP+ oxidoreductase (rxn01602_c), EC 1.5.1.3
   NADP + Dihydrofolate <-> NADPH + H+ + Folate  (cytosol)
   Genes: cur:cu1521

15. 5,6,7,8-Tetrahydrofolate:NAD+ oxidoreductase (rxn32434_c), EC 1.5.1.3
   NADH + H+ + Dihydrofolate <-> NAD + Tetrahydrofolate  (cytosol)
   Genes: cur:cu1521